One subsystem of iMK_draft04 (jdtibochab/sensitivityAnalysis), a genome-scale metabolic model of an organism or community that the file does not name: 18 reactions and 79 genes.
The model file names no subsystems; reactions are grouped by the subsystem or pathway that their identifiers have in BiGG, VMH, KEGG or MetaCyc, so a group may be only a fragment of its pathway.

reaction | equation | compartment | EC | gene rule | PMID
Inorganic diphosphatase | Diphosphate + H2O => H+ + 2 Phosphate | chloroplast | - | CylT000852-RA or CylT023618-RA | -
Electron transfer flavoprotein-ubiquinone oxidoreductase | FADH2 + Ubiquinone-9 => FAD + Ubiquinol-9 | mitochondria | - | CylT005124-RA or CylT007375-RA or CylT011381-RA or CylT011635-RA or CylT013353-RA or (CylT016810-RA and CylT007157-RA) or CylT009794-RA or CylT011333-RA or CylT013390-RA or (CylT028116-RA and CylT005125-RA) or CylT008258-RA or CylT011382-RA or CylT011635-RA or CylT013353-RA | -
Alternative oxidase, mitochondria | O2 + 2 Ubiquinol-9 => 2 H2O + 2 Ubiquinone-9 | mitochondria | - | CylT012251-RA or CylT017979-RA or CylT017981-RA | -
Superoxide dismutase | 2 Superoxide => Hydrogen peroxide + O2 | mitochondria | - | CylT021070-RA or CylT029057-RA | -
ATP synthase  Golgi Apparatus | 3 H+ [cytosol] + ADP [Golgi apparatus] + Phosphate [Golgi apparatus] => ATP [Golgi apparatus] + H2O [Golgi apparatus] + 2 H+ [Golgi apparatus] | several | 3.6.3.14 | CylT001075-RA or CylT002314-RA or CylT003244-RA or CylT003397-RA or CylT005061-RA or CylT006712-RA or CylT007302-RA or CylT008338-RA or CylT010474-RA or CylT012024-RA or CylT012626-RA or CylT013196-RA or CylT013782-RA or CylT015929-RA or CylT016024-RA or CylT016025-RA or CylT016178-RA or CylT016180-RA or CylT016182-RA or CylT018339-RA or CylT018387-RA or CylT019668-RA or CylT019989-RA or CylT020436-RA or CylT023638-RA or CylT024991-RA or CylT027526-RA or CylT028063-RA | -
ATP synthase  vacuole | 3 H+ [cytosol] + ADP [vacuole] + Phosphate [vacuole] => ATP [vacuole] + H2O [vacuole] + 2 H+ [vacuole] | several | 3.6.3.14 | CylT001075-RA or CylT002314-RA or CylT003244-RA or CylT003397-RA or CylT005061-RA or CylT006712-RA or CylT007302-RA or CylT008338-RA or CylT010474-RA or CylT012024-RA or CylT012626-RA or CylT013196-RA or CylT013782-RA or CylT015929-RA or CylT016024-RA or CylT016025-RA or CylT016178-RA or CylT016180-RA or CylT016182-RA or CylT018339-RA or CylT018387-RA or CylT019668-RA or CylT019989-RA or CylT020436-RA or CylT023638-RA or CylT024991-RA or CylT027526-RA or CylT028063-RA | -
ATP synthase (four protons for one ATP) (periplasm) | ADP C10H12N5O10P2 [cytosol] + Phosphate [cytosol] + 4 H+ [compartment p] <=> ATP C10H12N5O13P3 [cytosol] + 3 H+ [cytosol] + H2O [cytosol] | several | 3.6.3.14 | CylT001075-RA or CylT002314-RA or CylT003244-RA or CylT003397-RA or CylT005061-RA or CylT006712-RA or CylT007302-RA or CylT008338-RA or CylT010474-RA or CylT012024-RA or CylT012626-RA or CylT013196-RA or CylT013782-RA or CylT015929-RA or CylT016024-RA or CylT016025-RA or CylT016178-RA or CylT016180-RA or CylT016182-RA or CylT018339-RA or CylT018387-RA or CylT019668-RA or CylT019989-RA or CylT020436-RA or CylT023638-RA or CylT024991-RA or CylT027526-RA or CylT028063-RA | -
Cytochromecoxidase,mitochondrialComplexIV | 8 H+ [mitochondria] + O2 [mitochondria] + 4 Ferrocytochrome C [mitochondria] => 4 H+ [cytosol] + 2 H2O [mitochondria] + 4 Ferricytochrome c [mitochondria] | several | 1.9.3.1 | CylT005244-RA or CylT007786-RA or CylT007801-RA or CylT011677-RA or CylT013643-RA or CylT013644-RA | -
Fumarate reductase | FADH2 + Fumarate => FAD + Succinate | mitochondria | 1.3.5.1 | CylT009477-RA or CylT018195-RA or CylT024294-RA or CylT026020-RA or CylT027803-RA or CylT029366-RA | -
L-Lactate dehydrogenase (ubiquinone) | L-Lactate + Ubiquinone-8 => Pyruvate + Ubiquinol-8 | cytosol | 1.1.2.3 | CylT005191-RA or CylT007828-RA or CylT011129-RA or CylT013449-RA | -
L-Lactate dehydrogenase (menaquinone) | L-Lactate + Menaquinone 8 => Pyruvate + Menaquinol 8 | cytosol | 1.1.2.3 | CylT005191-RA or CylT007828-RA or CylT011129-RA or CylT013449-RA | -
NADH dehydrogenase (ubiquinone-8 & 3 protons) | 4 H+ [cytosol] + NADH [cytosol] + Ubiquinone-8 [cytosol] => 3 H+ [extracellular space] + NAD+ [cytosol] + Ubiquinol-8 [cytosol] | several | 1.6.5.3 | CylT004571-RA or CylT007566-RA or CylT007567-RA or CylT007569-RA or CylT007570-RA or CylT011089-RA or CylT011093-RA or CylT011094-RA or CylT011095-RA or CylT013619-RA or CylT013620-RA or CylT013621-RA or CylT013622-RA or CylT013623-RA | -
NADH dehydrogenase (ubiquinone-8 & 3 protons) (periplasm) | 4 H+ [cytosol] + NADH [cytosol] + Ubiquinone-8 [cytosol] => NAD+ [cytosol] + 3 H+ [compartment p] + Ubiquinol-8 [cytosol] | several | 1.6.5.3 | CylT004571-RA or CylT007566-RA or CylT007567-RA or CylT007569-RA or CylT007570-RA or CylT011089-RA or CylT011093-RA or CylT011094-RA or CylT011095-RA or CylT013619-RA or CylT013620-RA or CylT013621-RA or CylT013622-RA or CylT013623-RA | -
NADH dehydrogenase (menaquinone-8 & 3 protons) (periplasm) | 4 H+ [cytosol] + NADH [cytosol] + Menaquinone 8 [cytosol] => NAD+ [cytosol] + 3 H+ [compartment p] + Menaquinol 8 [cytosol] | several | 1.6.5.3 | CylT004571-RA or CylT007566-RA or CylT007567-RA or CylT007569-RA or CylT007570-RA or CylT011089-RA or CylT011093-RA or CylT011094-RA or CylT011095-RA or CylT013619-RA or CylT013620-RA or CylT013621-RA or CylT013622-RA or CylT013623-RA | -
NADH dehydrogenase (demethylmenaquinone-8 & 3 protons) (periplasm) | 4 H+ [cytosol] + NADH [cytosol] + 2-Demethylmenaquinone 8 [cytosol] => NAD+ [cytosol] + 3 H+ [compartment p] + 2-Demethylmenaquinol 8 [cytosol] | several | 1.6.5.3 | CylT004571-RA or CylT007566-RA or CylT007567-RA or CylT007569-RA or CylT007570-RA or CylT011089-RA or CylT011093-RA or CylT011094-RA or CylT011095-RA or CylT013619-RA or CylT013620-RA or CylT013621-RA or CylT013622-RA or CylT013623-RA | -
NADH dehydrogenase (menaquinone-8 & 2 protons) | 3 H+ [cytosol] + NADH [cytosol] + Menaquinone 8 [cytosol] => 2 H+ [extracellular space] + NAD+ [cytosol] + Menaquinol 8 [cytosol] | several | 1.6.5.3 | CylT004571-RA or CylT007566-RA or CylT007567-RA or CylT007569-RA or CylT007570-RA or CylT011089-RA or CylT011093-RA or CylT011094-RA or CylT011095-RA or CylT013619-RA or CylT013620-RA or CylT013621-RA or CylT013622-RA or CylT013623-RA | -
NADH dehydrogenase (demethylmenaquinone-8 & 2.8 protons) | 3.8 H+ [cytosol] + NADH [cytosol] + 2-Demethylmenaquinone 8 [cytosol] => 2.8 H+ [extracellular space] + NAD+ [cytosol] + 2-Demethylmenaquinol 8 [cytosol] | several | 1.6.5.3 | CylT004571-RA or CylT007566-RA or CylT007567-RA or CylT007569-RA or CylT007570-RA or CylT011089-RA or CylT011093-RA or CylT011094-RA or CylT011095-RA or CylT013619-RA or CylT013620-RA or CylT013621-RA or CylT013622-RA or CylT013623-RA | -
Succinate dehydrogenase  ubiquinone 6   mitochondrial | FADH2 + Ubiquinone 6 <=> FAD + Ubiquinol 6 | mitochondria | 1.3.5.1 | CylT009477-RA or CylT018195-RA or CylT024294-RA or CylT026020-RA or CylT027803-RA or CylT029366-RA | -

Subsystem: Oxidative Phosphorylation